Organism: Homo sapiens
Category: Metabolic

Description:
A triglyceride (TG, triacylglycerol, TAG, or triacylglyceride) is an ester derived from glycerol and three fatty acids. Triglycerides are the main constituents of body fat in humans and other animals, as well as vegetable fat. They are also present in the blood to enable the bidirectional transference of adipose fat and blood glucose from the liver, and are a major component of human skin oils. (Wikipedia) De novo biosynthesis of triglycerides is also known as the phosphatidic acid pathway, and it is mainly associated with the liver and adipose tissue. All membrane-localized enzymes are coloured dark green in the image. First, dihydroxyacetone phosphate (or glycerone phosphate) from glycolysis is used by the cytosolic enzyme glycerol-3-phosphate dehydrogenase [NAD(+)] to synthesize sn-glycerol 3-phosphate. Second, the mitochondrial outer membrane enzyme glycerol-3-phosphate acyltransferase esterifies an acyl-group to the sn-1 position of sn-glycerol 3-phosphate to form 1-acyl-sn-glycerol 3-phosphate (lysophosphatidic acid or LPA). The next three steps are localized to the endoplasmic reticulum membrane. The enzyme 1-acyl-sn-glycerol-3-phosphate acyltransferase converts LPA into phosphatidic acid (1,2-diacyl-sn-glycerol 3-phosphate) by esterifying an acyl-group to the sn-2 position of the glycerol backbone. Next, magnesium-dependent phosphatidate phosphatase catalyzes the conversion of phosphatidic acid into diacylglycerol. Last, the enzyme diacylglycerol O-acyltransferase synthesizes triacylglycerol from diacylglycerol and a fatty acyl-CoA.

Reactions:
1. NADH + Dihydroxyacetone phosphate + Hydrogen Ion => NAD + Glycerol 3-phosphate; enzyme: Glycerol-3-phosphate dehydrogenase [NAD(+)], cytoplasmic (GPD1)
2. Isononadecanoyl-CoA + Glycerol 3-phosphate => Coenzyme A + LPA(i-19:0/0:0); enzyme: Glycerol-3-phosphate acyltransferase 1, mitochondrial (GPAM)
3. Heneicosanoyl-CoA + LPA(i-19:0/0:0) => Coenzyme A + PA(i-19:0/21:0); enzyme: 1-acyl-sn-glycerol-3-phosphate acyltransferase alpha (AGPAT1)
4. Water + PA(i-19:0/21:0) => DG(i-19:0/21:0/0:0) + Phosphate; enzyme: Phosphatidate phosphatase LPIN1 (LPIN1)
5. Isoheptadecanoyl-CoA + DG(i-19:0/21:0/0:0) => Coenzyme A + TG(i-19:0/21:0/i-17:0); enzyme: Diacylglycerol O-acyltransferase 1 (DGAT1)

Linked pathways:
Glycolysis via Dihydroxyacetone phosphate

Proteins:
Glycerol-3-phosphate acyltransferase 1, mitochondrial (GPAM, Q9HCL2); Glycerol-3-phosphate dehydrogenase [NAD(+)], cytoplasmic (GPD1, P21695); 1-acyl-sn-glycerol-3-phosphate acyltransferase alpha (AGPAT1, Q99943); Diacylglycerol O-acyltransferase 1 (DGAT1, O75907); Phosphatidate phosphatase LPIN1 (LPIN1, Q14693)

Metabolites:
Coenzyme A; DG(i-19:0/21:0/0:0); Dihydroxyacetone phosphate; Glycerol 3-phosphate; Heneicosanoyl-CoA; Hydrogen Ion; Isoheptadecanoyl-CoA; Isononadecanoyl-CoA; LPA(i-19:0/0:0); NAD; NADH; PA(i-19:0/21:0); Phosphate; TG(i-19:0/21:0/i-17:0); Water

References:
PMID 18238778, PMID 21873652, PMID 16214399, PMID 8944226, PMID 24549054, PMID 7772607, PMID 14702039, PMID 17974005

Pathway: De Novo Triacylglycerol Biosynthesis TG(i-19:0/21:0/i-17:0) (SMP0039639, PW040543)